SRR9206183.asm1 (Gibbons-Lab/2021_microbiome_course_data): Glyoxylate Metabolism
Organism: an organism or community that the file does not name
5 reactions and 4 genes.
The model file names no subsystems; reactions are grouped by the subsystem or pathway that their identifiers have in BiGG, VMH, KEGG or MetaCyc, so a group may be only a fragment of its pathway.

- Dehydroglycine + H2O + H+ → Glyoxylate + Ammonium in the cytosol. Dehydroglycine Hydratase, spontaneous (no gene).
- 2 Glyoxylate + H+ → 2-Hydroxy-3-oxopropanoate + CO2 in the cytosol. Glyoxalate carboligase (EC 4.1.1.47), encoded by k141_34_42.
- Glyoxylate + H+ + Nicotinamide adenine dinucleotide - reduced → Glycolate + Nicotinamide adenine dinucleotide in the cytosol. Glycolate dehydrogenase (NAD) (EC 1.1.1.26, 1.1.1.29, 1.1.1.79), encoded by k141_132_64 or k141_26_66.
- Glyoxylate + H+ + Nicotinamide adenine dinucleotide phosphate - reduced → Glycolate + Nicotinamide adenine dinucleotide phosphate in the cytosol. Glycolate dehydrogenase (NADP) (EC 1.1.1.79), encoded by k141_132_64 or k141_26_66.
- ATP + (R)-Glycerate → 3-Phospho-D-glycerate + ADP + H+ in the cytosol. Glycerate kinase (EC 2.7.1.31), encoded by k141_31_17.